# Cardiolipin Biosynthesis CL(i-13:0/18:2(9Z,11Z)/a-17:0/i-13:0) (SMP0054999, PW055907)

Organism: Homo sapiens
Category: Disease

## Description
Cardiolipin (CL) is an important component of the inner mitochondrial membrane where it constitutes about 20% of the total lipid composition. It is essential for the optimal function of numerous enzymes that are involved in mitochondrial energy metabolism. (Wikipedia) Cardiolipin biosynthesis occurs mainly in the mitochondria, but there also exists an alternative synthesis route for CDP-diacylglycerol that takes place in the endoplasmic reticulum. This second route may supplement this pathway. All membrane-localized enzymes are coloured dark green in the image. First, dihydroxyacetone phosphate (or glycerone phosphate) from glycolysis is used by the cytosolic enzyme glycerol-3-phosphate dehydrogenase [NAD(+)] to synthesize sn-glycerol 3-phosphate. Second, the mitochondrial outer membrane enzyme glycerol-3-phosphate acyltransferase esterifies an acyl-group to the sn-1 position of sn-glycerol 3-phosphate to form 1-acyl-sn-glycerol 3-phosphate (lysophosphatidic acid or LPA). Third, the enzyme 1-acyl-sn-glycerol-3-phosphate acyltransferase converts LPA into phosphatidic acid (PA or 1,2-diacyl-sn-glycerol 3-phosphate) by esterifying an acyl-group to the sn-2 position of the glycerol backbone. PA is then transferred to the inner mitochondrial membrane to continue cardiolipin synthesis. Fourth, magnesium-dependent phosphatidate cytidylyltransferase catalyzes the conversion of PA into CDP-diacylglycerol. Fifth, CDP-diacylglycerol--glycerol-3-phosphate 3-phosphatidyltransferase synthesizes phosphatidylglycerophosphate (PGP). Sixth, phosphatidylglycerophosphatase and protein-tyrosine phosphatase dephosphorylates PGP to form phosphatidylglycerol (PG). Last, cardiolipin synthase catalyzes the synthesis of cardiolipin by transferring a phosphatidyl group from a second CDP-diacylglycerol to PG. It requires a divalent metal cation cofactor. Newly synthesized cardiolipins undergo remodeling, a process carried out by the enzyme tafazzin. A mutated tafazzin gene disrupts this post-synthetic remodeling and causes Barth syndrome (BTHS), an X-linked human disease (PMID: 16973164). BTHS patients seem to lack acyl specificity and consequently, many potential cardiolipin species can exist (PMID: 16226238).

## Reactions and transport
1. NADH + Dihydroxyacetone phosphate + Hydrogen Ion => NAD + Glycerol 3-phosphate; catalysed by Glycerol-3-phosphate dehydrogenase [NAD(+)], cytoplasmic (GPD1)
2. Isotridecanoyl-CoA + Glycerol 3-phosphate => Coenzyme A + LPA(i-13:0/0:0); catalysed by Glycerol-3-phosphate acyltransferase 1, mitochondrial (GPAM)
3. LPA(i-13:0/0:0) + (9Z,11Z)-Octadecadienoyl-CoA => PA(i-13:0/18:2(9Z,11Z)) + Coenzyme A; catalysed by 1-acyl-sn-glycerol-3-phosphate acyltransferase epsilon (AGPAT5)
4. PA(i-13:0/18:2(9Z,11Z)) + Cytidine triphosphate => CDP-DG(i-13:0/18:2(9Z,11Z)) + Pyrophosphate; catalysed by Phosphatidate cytidylyltransferase 2 (CDS2); EC 2.7.7.41
5. CDP-DG(i-13:0/18:2(9Z,11Z)) + Glycerol 3-phosphate => Cytidine monophosphate + PGP(i-13:0/18:2(9Z,11Z)); catalysed by CDP-diacylglycerol--glycerol-3-phosphate 3-phosphatidyltransferase, mitochondrial (PGS1); EC 2.7.8.5
6. Water + PGP(i-13:0/18:2(9Z,11Z)) => PG(i-13:0/18:2(9Z,11Z)) + Phosphate; catalysed by Phosphatidylglycerophosphatase and protein-tyrosine phosphatase 1 (PTPMT1)
7. PG(i-13:0/18:2(9Z,11Z)) + CDP-DG(a-17:0/i-13:0) => Cytidine monophosphate + CL(i-13:0/18:2(9Z,11Z)/a-17:0/i-13:0); catalysed by Cardiolipin synthase (CRLS1)

## Linked pathways
Glycolysis via Dihydroxyacetone phosphate

## Proteins
Phosphatidate cytidylyltransferase 2 (CDS2, O95674); Cardiolipin synthase (CRLS1, Q9UJA2); CDP-diacylglycerol--glycerol-3-phosphate 3-phosphatidyltransferase, mitochondrial (PGS1, Q32NB8); Glycerol-3-phosphate acyltransferase 1, mitochondrial (GPAM, Q9HCL2); Glycerol-3-phosphate dehydrogenase [NAD(+)], cytoplasmic (GPD1, P21695); Phosphatidylglycerophosphatase and protein-tyrosine phosphatase 1 (PTPMT1, Q8WUK0); 1-acyl-sn-glycerol-3-phosphate acyltransferase epsilon (AGPAT5, Q9NUQ2)

## Metabolites
(9Z,11Z)-Octadecadienoyl-CoA; CDP-DG(a-17:0/i-13:0); CDP-DG(i-13:0/18:2(9Z,11Z)); CL(i-13:0/18:2(9Z,11Z)/a-17:0/i-13:0); Coenzyme A; Cytidine monophosphate; Cytidine triphosphate; Dihydroxyacetone phosphate; Glycerol 3-phosphate; Hydrogen Ion; Isotridecanoyl-CoA; LPA(i-13:0/0:0); NAD; NADH; PA(i-13:0/18:2(9Z,11Z)); PG(i-13:0/18:2(9Z,11Z)); PGP(i-13:0/18:2(9Z,11Z)); Phosphate; Pyrophosphate; Water

## References
PMID 16678169, PMID 21173190, PMID 22409430, PMID 18238778, PMID 16460752, PMID 24549054, PMID 7772607, PMID 14702039, PMID 17974005